# Glycolysis / Gluconeogenesis - Microbacterium sp. HA-8
KEGG pathway mici00010
Organism: Microbacterium sp. HA-8 (Prokaryotes > Bacteria > Actinomycetota > Microbacterium)
Derived from the reference map by orthology, which does not show that the pathway is active here.
Class: Metabolism > Carbohydrate metabolism

Glycolysis (Embden-Meyerhof pathway), glucose => pyruvate (module M00001, complete in this genome):
(1) alpha-D-Glucose => alpha-D-Glucose 6-phosphate. ATP + alpha-D-Glucose <=> ADP + alpha-D-Glucose 6-phosphate (R01786, EC 2.7.1.2). Catalysed by glucokinase: AB2L57_04935, AB2L57_08360. Alternatively: Polyphosphate + alpha-D-Glucose <=> Polyphosphate + alpha-D-Glucose 6-phosphate (R02189, EC 2.7.1.63). Catalysed by polyphosphate glucokinase: ppgK (AB2L57_12195).
(2) alpha-D-Glucose 6-phosphate <=> D-Fructose 6-phosphate (R13199, EC 5.3.1.9). Catalysed by glucose-6-phosphate isomerase: AB2L57_08805.
(3) D-Fructose 6-phosphate => D-Fructose 1,6-bisphosphate. ATP + D-Fructose 6-phosphate <=> ADP + D-Fructose 1,6-bisphosphate (R00756, EC 2.7.1.11). Catalysed by ATP-dependent phosphofructokinase / diphosphate-dependent phosphofructokinase: AB2L57_12560, AB2L57_15525.
(4) D-Fructose 1,6-bisphosphate <=> Glycerone phosphate + D-Glyceraldehyde 3-phosphate (R01068, EC 4.1.2.13). Catalysed by fructose-bisphosphate aldolase, class II: fbaA (AB2L57_07000).
(5) Glycerone phosphate <=> D-Glyceraldehyde 3-phosphate. D-Glyceraldehyde 3-phosphate <=> Glycerone phosphate (R01015, EC 5.3.1.1). Catalysed by triosephosphate isomerase (TIM): tpiA (AB2L57_08775).
(6) D-Glyceraldehyde 3-phosphate <=> 3-Phospho-D-glyceroyl phosphate. D-Glyceraldehyde 3-phosphate + Orthophosphate + NAD+ <=> 3-Phospho-D-glyceroyl phosphate + NADH + H+ (R01061, EC 1.2.1.12, 1.2.1.59). Catalysed by glyceraldehyde 3-phosphate dehydrogenase (phosphorylating): AB2L57_01895, gap (AB2L57_08765); glyceraldehyde-3-phosphate dehydrogenase (NAD(P)+) (phosphorylating): AB2L57_01945. Alternatively: D-Glyceraldehyde 3-phosphate + Orthophosphate + NADP+ <=> 3-Phospho-D-glyceroyl phosphate + NADPH + H+ (R01063, EC 1.2.1.59). Catalysed by glyceraldehyde-3-phosphate dehydrogenase (NAD(P)+) (phosphorylating): AB2L57_01945.
(7) 3-Phospho-D-glyceroyl phosphate <=> 3-Phospho-D-glycerate. ATP + 3-Phospho-D-glycerate <=> ADP + 3-Phospho-D-glyceroyl phosphate (R01512, EC 2.7.2.3). Catalysed by phosphoglycerate kinase: pgk (AB2L57_08770).
(8) 3-Phospho-D-glycerate <=> 2-Phospho-D-glycerate. 2-Phospho-D-glycerate <=> 3-Phospho-D-glycerate (R01518, EC 5.4.2.11). Catalysed by 2,3-bisphosphoglycerate-dependent phosphoglycerate mutase: AB2L57_05155.
(9) 2-Phospho-D-glycerate <=> Phosphoenolpyruvate. 2-Phospho-D-glycerate <=> Phosphoenolpyruvate + H2O (R00658, EC 4.2.1.11). Catalysed by enolase 1/2/3: eno (AB2L57_06850).
(10) Phosphoenolpyruvate => Pyruvate. ATP + Pyruvate <=> ADP + Phosphoenolpyruvate (R00200, EC 2.7.1.40). Catalysed by pyruvate kinase: pyk (AB2L57_10115), pyk (AB2L57_11635).

Gluconeogenesis, oxaloacetate => fructose-6P (module M00003, complete in this genome):
(1) Oxaloacetate => Phosphoenolpyruvate. GTP + Oxaloacetate <=> GDP + Phosphoenolpyruvate + CO2 (R00431, EC 4.1.1.32). Catalysed by phosphoenolpyruvate carboxykinase (GTP): AB2L57_13875. Alternatively: ITP + Oxaloacetate <=> IDP + Phosphoenolpyruvate + CO2 (R00726, EC 4.1.1.32). Catalysed by phosphoenolpyruvate carboxykinase (GTP): AB2L57_13875.
(2) Phosphoenolpyruvate <=> 2-Phospho-D-glycerate. Reaction R00658 (eno), as in step 9 of module M00001.
(3) 2-Phospho-D-glycerate <=> 3-Phospho-D-glycerate. Reaction R01518 (AB2L57_05155), as in step 8 of module M00001.
(4) 3-Phospho-D-glycerate <=> 3-Phospho-D-glyceroyl phosphate. Reaction R01512 (pgk), as in step 7 of module M00001.
(5) 3-Phospho-D-glyceroyl phosphate <=> D-Glyceraldehyde 3-phosphate. Reaction R01061 (AB2L57_01895, gap, AB2L57_01945), as in step 6 of module M00001. Alternatively: Reaction R01063 (AB2L57_01945), as in step 6 of module M00001.
(6) D-Glyceraldehyde 3-phosphate <=> Glycerone phosphate. Reaction R01015 (tpiA), as in step 5 of module M00001.
(7) Glycerone phosphate + D-Glyceraldehyde 3-phosphate <=> D-Fructose 1,6-bisphosphate. Reaction R01068 (fbaA), as in step 4 of module M00001.
(8) D-Fructose 1,6-bisphosphate => D-Fructose 6-phosphate. D-Fructose 1,6-bisphosphate + H2O <=> D-Fructose 6-phosphate + Orthophosphate (R00762, EC 3.1.3.11). Catalysed by fructose-1,6-bisphosphatase II: glpX (AB2L57_07005).

Pyruvate oxidation, pyruvate => acetyl-CoA (module M00307, complete in this genome):
(1) Pyruvate + Thiamin diphosphate => 2-(alpha-Hydroxyethyl)thiamine diphosphate. Pyruvate + Thiamin diphosphate <=> 2-(alpha-Hydroxyethyl)thiamine diphosphate + CO2 (R00014, EC 1.2.4.1). Catalysed by pyruvate dehydrogenase E1 component: aceE (AB2L57_12225).
(2) 2-(alpha-Hydroxyethyl)thiamine diphosphate + Enzyme N6-(lipoyl)lysine <=> [Dihydrolipoyllysine-residue acetyltransferase] S-acetyldihydrolipoyllysine + Thiamin diphosphate (R03270, EC 1.2.4.1). Catalysed by pyruvate dehydrogenase E1 component: aceE.
(3) [Dihydrolipoyllysine-residue acetyltransferase] S-acetyldihydrolipoyllysine <=> Acetyl-CoA + Enzyme N6-(dihydrolipoyl)lysine. Acetyl-CoA + Enzyme N6-(dihydrolipoyl)lysine <=> CoA + [Dihydrolipoyllysine-residue acetyltransferase] S-acetyldihydrolipoyllysine (R02569, EC 2.3.1.12). Catalysed by pyruvate dehydrogenase E2 component (dihydrolipoyllysine-residue acetyltransferase): AB2L57_01820, sucB (AB2L57_12115).
Alternative to steps 1-3: Pyruvate => Acetyl-CoA. Pyruvate + CoA + NAD+ <=> Acetyl-CoA + CO2 + NADH + H+ (R00209, EC 1.2.1.104). Catalysed by pyruvate dehydrogenase E1 component: aceE; dihydrolipoyl dehydrogenase: lpdA (AB2L57_01155), lpdA (AB2L57_08295), lpdA (AB2L57_12110); pyruvate dehydrogenase E2 component (dihydrolipoyllysine-residue acetyltransferase): AB2L57_01820, sucB.
(4) Enzyme N6-(dihydrolipoyl)lysine <=> Enzyme N6-(lipoyl)lysine. Enzyme N6-(dihydrolipoyl)lysine + NAD+ <=> Enzyme N6-(lipoyl)lysine + NADH + H+ (R07618, EC 1.8.1.4). Catalysed by dihydrolipoyl dehydrogenase: lpdA.

Further reactions:
alpha-D-Glucose <=> beta-D-Glucose (R01602, EC 5.1.3.3). Catalysed by aldose 1-epimerase: AB2L57_00740, AB2L57_14690.
beta-D-Glucose => beta-D-Glucose 6-phosphate. ATP + beta-D-Glucose <=> ADP + beta-D-Glucose 6-phosphate (R01600, EC 2.7.1.2). Catalysed by glucokinase: AB2L57_04935, AB2L57_08360.
beta-D-Glucose => beta-D-Glucose 6-phosphate. Polyphosphate + beta-D-Glucose <=> Polyphosphate + beta-D-Glucose 6-phosphate (R02187, EC 2.7.1.63). Catalysed by polyphosphate glucokinase: ppgK.
alpha-D-Glucose 6-phosphate <=> beta-D-Glucose 6-phosphate (R02739, EC 5.3.1.9). Catalysed by glucose-6-phosphate isomerase: AB2L57_08805.
alpha-D-Glucose 6-phosphate <=> beta-D-Fructose 6-phosphate (R02740, EC 5.3.1.9). Catalysed by glucose-6-phosphate isomerase: AB2L57_08805.
D-Fructose 6-phosphate <=> D-Fructose 1,6-bisphosphate. Diphosphate + D-Fructose 6-phosphate <=> Orthophosphate + D-Fructose 1,6-bisphosphate (R00764, EC 2.7.1.90). Catalysed by ATP-dependent phosphofructokinase / diphosphate-dependent phosphofructokinase: AB2L57_12560, AB2L57_15525.
Acetate => Acetyl-CoA. ATP + Acetate + CoA <=> AMP + Diphosphate + Acetyl-CoA (R00235, EC 6.2.1.1). Catalysed by acetyl-CoA synthetase: acs (AB2L57_14060).
Acetaldehyde <=> Acetate. Acetaldehyde + NAD+ + H2O <=> Acetate + NADH + H+ (R00710, EC 1.2.1.3). Catalysed by aldehyde dehydrogenase (NAD+): AB2L57_00545.
Acetaldehyde <=> Acetate. Acetaldehyde + NADP+ + H2O <=> Acetate + NADPH + H+ (R00711, EC 1.2.1.-). Catalysed by aldehyde dehydrogenase: AB2L57_17685.
(S)-Lactate <=> Pyruvate. (S)-Lactate + NAD+ <=> Pyruvate + NADH + H+ (R00703, EC 1.1.1.27). Catalysed by L-lactate dehydrogenase: AB2L57_01475.
Ethanol <=> Acetaldehyde. Ethanol + NADP+ <=> Acetaldehyde + NADPH + H+ (R00746, EC 1.1.1.2). Catalysed by alcohol dehydrogenase (NADP+): AB2L57_02380.
D-Glucose 1-phosphate <=> alpha-D-Glucose 6-phosphate (R00959, EC 5.4.2.2). Catalysed by phosphoglucomutase: pgm (AB2L57_15945).

Modules complete in this genome:
Glycolysis, core module involving three-carbon compounds (M00002)
Gluconeogenesis, oxaloacetate => fructose-6P (M00003)
Glycolysis (Embden-Meyerhof pathway), glucose => pyruvate (M00001)
Pyruvate oxidation, pyruvate => acetyl-CoA (M00307)
